# Cardiolipin Biosynthesis CL(10:0/i-21:0/22:0/i-24:0) (PW184053)

Organism: Homo sapiens
Category: Metabolic

## Description
Cardiolipin (CL) is an important component of the inner mitochondrial membrane where it constitutes about 20% of the total lipid composition. It is essential for the optimal function of numerous enzymes that are involved in mitochondrial energy metabolism (Wikipedia). Cardiolipin biosynthesis occurs mainly in the mitochondria, but there also exists an alternative synthesis route for CDP-diacylglycerol that takes place in the endoplasmic reticulum. This second route may supplement this pathway. All membrane-localized enzymes are coloured dark green in the image. First, dihydroxyacetone phosphate (or glycerone phosphate) from glycolysis is used by the cytosolic enzyme glycerol-3-phosphate dehydrogenase [NAD(+)] to synthesize sn-glycerol 3-phosphate. Second, the mitochondrial outer membrane enzyme glycerol-3-phosphate acyltransferase esterifies an acyl-group to the sn-1 position of sn-glycerol 3-phosphate to form 1-acyl-sn-glycerol 3-phosphate (lysophosphatidic acid or LPA). Third, the enzyme 1-acyl-sn-glycerol-3-phosphate acyltransferase converts LPA into phosphatidic acid (PA or 1,2-diacyl-sn-glycerol 3-phosphate) by esterifying an acyl-group to the sn-2 position of the glycerol backbone. PA is then transferred to the inner mitochondrial membrane to continue cardiolipin synthesis. Fourth, magnesium-dependent phosphatidate cytidylyltransferase catalyzes the conversion of PA into CDP-diacylglycerol. Fifth, CDP-diacylglycerol--glycerol-3-phosphate 3-phosphatidyltransferase synthesizes phosphatidylglycerophosphate (PGP). Sixth, phosphatidylglycerophosphatase and protein-tyrosine phosphatase dephosphorylates PGP to form phosphatidylglycerol (PG). Last, cardiolipin synthase catalyzes the synthesis of cardiolipin by transferring a phosphatidyl group from a second CDP-diacylglycerol to PG. It requires a divalent metal cation cofactor.

## References
PMID 16678169, PMID 21173190, PMID 22409430, PMID 18238778, PMID 16460752